dTMP de novo biosynthesis (mitochondrial) in an organism or community that the file does not name
Subsystem of ec042 (PaulineGHG/aucomana), a genome-scale metabolic model of an organism or community that the file does not name. It holds 3 reactions and 5 genes.

1. dihydrofolate reductase (DIHYDROFOLATEREDUCT-RXN)
   a 7,8-dihydrofolate + NADPH + H+ => a tetrahydrofolate + NADP+  (cytosol)
   Genes: (EC042_0050) or (EC042_1774)

2. serine hydroxymethyltransferase (GLYOHMETRANS-RXN)
   L-serine + a tetrahydrofolate <=> a 5,10-methylenetetrahydrofolate + glycine + H2O  (cytosol)
   Genes: EC042_2755

3. thymidylate synthase (THYMIDYLATESYN-RXN)
   a 5,10-methylenetetrahydrofolate + dUMP => dTMP + a 7,8-dihydrofolate  (cytosol)
   Genes: (EC042_3024) or (EC042_4226)

Genes: EC042_0050, EC042_1774, EC042_2755, EC042_3024, EC042_4226